S56_minglc_871_04-11-2021 (andreas-wagner-uzh/community-assembly-2022): Glycolysis / Gluconeogenesis
Organism: an organism or community that the file does not name
4 reactions.
The model file names no subsystems; reactions are grouped by the subsystem or pathway that their identifiers have in BiGG, VMH, KEGG or MetaCyc, so a group may be only a fragment of its pathway.

1. alpha-D-Glucose 1-phosphate 1,6-phosphomutase (R00959)
   Glucose-1-phosphate <=> 6-O-phosphonato-alpha-D-glucopyranose  (cytosol)

2. D-Glyceraldehyde-3-phosphate:NAD+ oxidoreductase(phosphorylating) (R01061)
   NADH + H+ + 1,3-Bisphospho-D-glycerate => NAD + Phosphate + Glyceraldehyde3-phosphate  (cytosol)

3. pyruvate:thiamin diphosphate acetaldehydetransferase (R00014)
   Pyruvate + TPP => CO2 + 2-Hydroxyethyl-ThPP  (cytosol)

4. beta-D-Glucose 6-phosphate ketol-isomerase (R03321)
   beta-D-Glucose 6-phosphate <=> 6-O-phosphonato-beta-D-fructofuranose  (cytosol)